# Glycine, serine and threonine metabolism - Paenibacillus sp. SN-8-1
KEGG pathway pasn00260
Organism: Paenibacillus sp. SN-8-1 (Prokaryotes > Bacteria > Bacilli > Caryophanales)
Derived from the reference map by orthology, which does not show that the pathway is active here.
Only part of this genome's gene assignments is listed here.
Class: Metabolism > Amino acid metabolism

Serine is derived from 3-phospho-D-glycerate, an intermediate of glycolysis, and glycine is derived from serine. Threonine is an essential amino acid, which animals cannot synthesize. In bacteria and plants, threonine is derived from aspartate.

## Reactions
* Sarcosine => Glycine. Sarcosine + H2O + Oxygen <=> Glycine + Formaldehyde + Hydrogen peroxide (R00610, EC 1.5.3.1). Catalysed by sarcosine oxidase: solA (ACRRNK_01950).
* L-Serine => Pyruvate. L-Serine <=> Pyruvate + Ammonia (R00220, EC 4.3.1.19). Catalysed by threonine dehydratase: ilvA (ACRRNK_03740).
* L-Threonine => 2-Oxobutanoate. L-Threonine <=> 2-Oxobutanoate + Ammonia (R00996, EC 4.3.1.19). Catalysed by threonine dehydratase: ilvA.
